Alanine and aspartate metabolism in Proteus mirabilis HI4320
Subsystem of AGORA2 Proteus mirabilis HI4320, a genome-scale metabolic model of Proteus mirabilis HI4320, version 2.01. It holds 12 reactions and 18 genes.
Reactions are grouped by the subsystem they have in other AGORA2 strains.

1. Alanine Racemase, EC 5.1.1.1
   L-alanine <-> D-alanine  (cytoplasm)
   Genes: 529507.6.1456.peg or 529507.6.2671.peg
   Rhea 20252; KEGG R00401; MetaNetX MNXR95693

2. D-alanine--D-alanine ligase (EC 6.3.2.4)
   2 D-alanine + ATP -> ADP + D-Alanyl-D-alanine + H+ + phosphate  (cytoplasm)
   MetaNetX MNXR614

3. D-Amino acid dehydrogenase, EC 1.4.99.1
   D-alanine + FAD + H2O -> FADH2 + Ammonium + Pyruvate  (cytoplasm)
   Genes: PMI_RS07315 or PMI_RS07315
   MetaNetX MNXR82105

4. N-Acetyl-L-Aspartate Amidohydrolase, EC 3.5.1.15
   N-acetyl-L-aspartate(2-) + H2O -> Acetate + L-aspartate  (cytoplasm)
   Genes: pncA
   MetaNetX MNXR101806

5. Argininosuccinate Synthase, EC 6.3.4.5
   L-aspartate + ATP + L-citrulline -> AMP + N(omega)-(L-Arginino)succinate + H+ + Diphosphate  (cytoplasm)
   Genes: 529507.6.3166_23.peg
   Rhea 10935; KEGG R01954; MetaNetX MNXR95949

6. Argininosuccinate Lyase, EC 4.3.2.1
   N(omega)-(L-Arginino)succinate <-> L-arginine + Fumarate  (cytoplasm)
   Genes: 529507.6.2912_25.peg or 529507.6.3167_26.peg or 529507.6.611_25.peg or 529507.6.863_25.peg
   Rhea 24023; KEGG R01086; MetaNetX MNXR95948

7. asparagine synthetase, EC 6.3.1.1
   L-aspartate + ATP + Ammonium -> AMP + L-asparagine + H+ + Diphosphate  (cytoplasm)
   Genes: 529507.6.2983.peg
   MetaNetX MNXR81756

8. L Aspartate ammonia ligase ADP forming
   L-aspartate + ATP + Ammonium <-> ADP + L-asparagine + H+ + phosphate  (cytoplasm)
   Genes: gss
   MetaNetX MNXR93660

9. L-Asparagine:hydroxylamine gamma-aspartyltransferase
   L-asparagine + H+ + Hydroxylamine <-> L-Aspartylhydroxamate + Ammonium  (cytoplasm)
   Genes: PMI_RS02775

10. L-Asparagine Amidohydrolase / Cyanoamino Acid Metabolism / Nitrogen Metabolism Ec:3.5.1.1 Ec:3.5.1.38
   L-asparagine + H2O -> L-aspartate + Ammonium  (cytoplasm)
   Genes: 529507.6.1448_16.peg or 529507.6.691_15.peg
   MetaNetX MNXR81754

11. L-aspartase, EC 4.3.1.1
   L-aspartate -> Fumarate + Ammonium  (cytoplasm)
   Genes: aspA or aspA
   Rhea 16604; KEGG R00490; MetaNetX MNXR96099

12. Aspartate Transaminase, EC 2.6.1.1
   2-Oxoglutarate + L-aspartate <-> L-glutamate + Oxaloacetate  (cytoplasm)
   Genes: 529507.6.1228.peg or 529507.6.1381.peg or 529507.6.745.peg
   Rhea 21827; KEGG R00355; MetaNetX MNXR96079